A KEGG organism pathway
Organism: Enterobacter sp. SGAir0187 (Prokaryotes > Bacteria > Enterobacteria > Enterobacter)
Projected from a reference pathway through KEGG orthologs, so not all of it need apply to this organism.

## Reaction sequence 1
1) 3,4-Dihydroxyphenylacetate <=> 2-Hydroxy-5-carboxymethylmuconate semialdehyde. 3,4-Dihydroxyphenylacetate + Oxygen <=> 2-Hydroxy-5-carboxymethylmuconate semialdehyde (R03303, EC 1.13.11.15). Catalysed by 3,4-dihydroxyphenylacetate 2,3-dioxygenase: hpaD (CWR52_09215).
2) 2-Hydroxy-5-carboxymethylmuconate semialdehyde <=> 5-Carboxymethyl-2-hydroxymuconate. 2-Hydroxy-5-carboxymethylmuconate semialdehyde + NAD+ + H2O <=> 5-Carboxymethyl-2-hydroxymuconate + NADH + H+ (R04418, EC 1.2.1.60). Catalysed by 5-carboxymethyl-2-hydroxymuconic-semialdehyde dehydrogenase: hpaE (CWR52_09210).
3) 5-Carboxymethyl-2-hydroxymuconate <=> 5-Carboxy-2-oxohept-3-enedioate (R04379, EC 5.3.3.10). Catalysed by 5-carboxymethyl-2-hydroxymuconate isomerase: CWR52_09220.
4) 5-Carboxy-2-oxohept-3-enedioate => 2-Hydroxyhepta-2,4-dienedioate. 5-Carboxy-2-oxohept-3-enedioate <=> 2-Hydroxyhepta-2,4-dienedioate + CO2 (R04380, EC 4.1.1.68). Catalysed by 5-oxopent-3-ene-1,2,5-tricarboxylate decarboxylase / 2-hydroxyhepta-2,4-diene-1,7-dioate isomerase: CWR52_09205.
5) 2-Hydroxyhepta-2,4-dienedioate <=> 2-Oxohept-3-enedioate. 2-Oxohept-3-enedioate <=> 2-Hydroxyhepta-2,4-dienedioate (R04134, EC 5.3.3.-). Catalysed by 5-oxopent-3-ene-1,2,5-tricarboxylate decarboxylase / 2-hydroxyhepta-2,4-diene-1,7-dioate isomerase: CWR52_09205.

## Further reactions
- L-Tyrosine <=> 3-(4-Hydroxyphenyl)pyruvate. L-Tyrosine + 2-Oxoglutarate <=> 3-(4-Hydroxyphenyl)pyruvate + L-Glutamate (R00734, EC 2.6.1.1, 2.6.1.57, 2.6.1.9). Catalysed by aspartate aminotransferase: CWR52_04640; histidinol-phosphate aminotransferase: CWR52_20550; aromatic-amino-acid transaminase: CWR52_10935.
- 3,4-Dihydroxyphenylacetaldehyde => 3,4-Dihydroxyphenylacetate. 3,4-Dihydroxyphenylacetaldehyde + NAD+ + H2O <=> 3,4-Dihydroxyphenylacetate + NADH + H+ (R03300, EC 1.2.1.39). Catalysed by phenylacetaldehyde dehydrogenase: CWR52_01875.
- Tyramine => 4-Hydroxyphenylacetaldehyde. Tyramine + H2O + Oxygen <=> 4-Hydroxyphenylacetaldehyde + Ammonia + Hydrogen peroxide (R02382, EC 1.4.3.21). Catalysed by primary-amine oxidase: CWR52_01865.
- 4-Hydroxyphenylacetaldehyde <=> 4-Hydroxyphenylacetate. 4-Hydroxyphenylacetaldehyde + NAD+ + H2O <=> 4-Hydroxyphenylacetate + NADH + H+ (R02695, EC 1.2.1.39). Catalysed by phenylacetaldehyde dehydrogenase: CWR52_01875.
- 4-Hydroxyphenylacetate => 3,4-Dihydroxyphenylacetate. 4-Hydroxyphenylacetate + Oxygen + NADH + H+ <=> 3,4-Dihydroxyphenylacetate + NAD+ + H2O (R02698, EC 1.14.14.9). Catalysed by 4-hydroxyphenylacetate 3-monooxygenase: hpaB (CWR52_09245); flavin reductase (NADH): CWR52_09250.
- 2-Hydroxyhepta-2,4-dienedioate => 2,4-Dihydroxyhept-2-enedioate. 2-Hydroxyhepta-2,4-dienedioate + H2O <=> 2,4-Dihydroxyhept-2-enedioate (R06897, EC 4.2.1.-). Catalysed by 2-oxo-hept-3-ene-1,7-dioate hydratase: hpaH (CWR52_09225).
- 2,4-Dihydroxyhept-2-enedioate => Succinate semialdehyde. Succinate semialdehyde + Pyruvate <=> 2,4-Dihydroxyhept-2-enedioate (R01647, EC 4.1.2.52). Catalysed by 4-hydroxy-2-oxoheptanedioate aldolase: hpaI (CWR52_09230).
- Succinate semialdehyde => Succinate. Succinate semialdehyde + NAD+ + H2O <=> Succinate + NADH + H+ (R00713, EC 1.2.1.16). Catalysed by succinate-semialdehyde dehydrogenase / glutarate-semialdehyde dehydrogenase: CWR52_09290, CWR52_14910.
- Succinate semialdehyde => Succinate. Succinate semialdehyde + NADP+ + H2O <=> Succinate + NADPH + H+ (R00714, EC 1.2.1.16, 1.2.1.79). Catalysed by succinate-semialdehyde dehydrogenase / glutarate-semialdehyde dehydrogenase: CWR52_09290, CWR52_14910.
- 2-Oxohept-3-enedioate => 2,4-Dihydroxyhept-2-enedioate. 2-Oxohept-3-enedioate + H2O <=> 2,4-Dihydroxyhept-2-enedioate (R04132, EC 4.2.1.-). Catalysed by 2-oxo-hept-3-ene-1,7-dioate hydratase: hpaH.
- Dopamine => 3,4-Dihydroxyphenylacetaldehyde. Dopamine + H2O + Oxygen <=> 3,4-Dihydroxyphenylacetaldehyde + Ammonia + Hydrogen peroxide (R04300, EC 1.4.3.21). Catalysed by primary-amine oxidase: CWR52_01865.
- 3-Hydroxyphenylacetate => 3,4-Dihydroxyphenylacetate. 3-Hydroxyphenylacetate + Oxygen + NADH + H+ <=> 3,4-Dihydroxyphenylacetate + NAD+ + H2O (R03299, EC 1.14.14.9). Catalysed by 4-hydroxyphenylacetate 3-monooxygenase: hpaB; flavin reductase (NADH): CWR52_09250.
- 3,4-Dihydroxyphenylethyleneglycol <=> 3,4-Dihydroxymandelaldehyde. 3,4-Dihydroxyphenylethyleneglycol + NAD+ <=> 3,4-Dihydroxymandelaldehyde + NADH + H+ (R04880, EC 1.1.1.1). Catalysed by S-(hydroxymethyl)glutathione dehydrogenase / alcohol dehydrogenase: CWR52_01435; acetaldehyde dehydrogenase / alcohol dehydrogenase: CWR52_22305; alcohol dehydrogenase, propanol-preferring: adhP (CWR52_00695); alcohol dehydrogenase: fucO (CWR52_12965).

Name of this pathway: Tyrosine metabolism - Enterobacter sp. SGAir0187
KEGG pathway lni00350
Class: Metabolism > Amino acid metabolism

## Modules complete in this genome
- Homoprotocatechuate degradation, homoprotocatechuate => 2-oxohept-3-enedioate (M00533)
